Pathway: Propanoate metabolism - Streptococcus thermophilus JIM 8232
KEGG pathway stu00640
Organism: Streptococcus thermophilus JIM 8232 (Prokaryotes > Bacteria > Bacilli > Streptococcus)
Genes are placed on KEGG's reference pathway by orthology. The organism may not use every step.
Only part of this genome's gene assignments is listed here.
Class: Metabolism > Carbohydrate metabolism

[Reactions]
* Oxaloacetate + Propanoyl-CoA <=> 2-Methylcitrate. 2-Methylcitrate + CoA <=> Propanoyl-CoA + Oxaloacetate + H2O (R00931, EC 2.3.3.5). Catalysed by 2-methylcitrate synthase: citZ (STH8232_1492).
* (Z)-But-2-ene-1,2,3-tricarboxylate <=> (2S,3R)-3-Hydroxybutane-1,2,3-tricarboxylate. (2S,3R)-3-Hydroxybutane-1,2,3-tricarboxylate <=> (Z)-But-2-ene-1,2,3-tricarboxylate + H2O (R04425, EC 4.2.1.99). Catalysed by aconitate hydratase A / 2-methylisocitrate dehydratase: citB (STH8232_1493).
* Propanoyl phosphate <=> Propanoyl-CoA. Propanoyl-CoA + Orthophosphate <=> Propanoyl phosphate + CoA (R00921, EC 2.3.1.8). Catalysed by phosphate acetyltransferase: pta (STH8232_1681).
* 2-Oxobutanoate <=> Propanoyl-CoA. 2-Oxobutanoate + CoA <=> Propanoyl-CoA + Formate (R06987, EC 2.3.1.54). Catalysed by formate C-acetyltransferase: pfl (STH8232_1908).
* Enzyme N6-(dihydrolipoyl)lysine => Enzyme N6-(lipoyl)lysine. Enzyme N6-(dihydrolipoyl)lysine + NAD+ <=> Enzyme N6-(lipoyl)lysine + NADH + H+ (R07618, EC 1.8.1.4). Catalysed by dihydrolipoyl dehydrogenase: acoL (STH8232_1235).
* Propanoate <=> Propanoyl phosphate. ATP + Propanoate <=> ADP + Propanoyl phosphate (R01353, EC 2.7.2.1). Catalysed by acetate kinase: STH8232_2140.
* Acetyl-CoA => Malonyl-CoA. ATP + Acetyl-CoA + HCO3- <=> ADP + Orthophosphate + Malonyl-CoA (R00742, EC 6.4.1.2). Catalysed by acetyl-CoA carboxylase, biotin carboxylase subunit: accC (STH8232_0500); acetyl-CoA carboxylase carboxyl transferase subunit alpha: accA (STH8232_0502); acetyl-CoA carboxylase carboxyl transferase subunit beta: accD (STH8232_0501); acetyl-CoA carboxylase biotin carboxyl carrier protein: accB (STH8232_0497).
* 2-Hydroxybutanoic acid <=> 2-Oxobutanoate. 2-Hydroxybutanoic acid + NAD+ <=> 2-Oxobutanoate + NADH + H+ (R01000, EC 1.1.1.27). Catalysed by L-lactate dehydrogenase: hdhL (STH8232_0838), STH8232_1504.
